A KEGG organism pathway
Organism: Aggregatibacter actinomycetemcomitans NUM4039 (Prokaryotes > Bacteria > other Gammaproteobacteria > Aggregatibacter)
Projected from a reference pathway through KEGG orthologs, so not all of it need apply to this organism.

Reactions
* Hydrogen sulfide => L-Cysteine. O-Acetyl-L-serine + Hydrogen sulfide <=> L-Cysteine + Acetate (R00897, EC 2.5.1.47). Catalysed by cysteine synthase: AANUM_0113.

Name of this pathway: Sulfur cycle - Aggregatibacter actinomycetemcomitans NUM4039
KEGG pathway aacn01320
Class: Pathway map

Modules complete in this genome
* Cysteine biosynthesis, serine => cysteine (M00021)
